Phycisphaera-mikurensis (paromita98/RECONSTRUCTION-OF-GENOME-SCALE-METABOLIC-MODEL): tRNA charging
Organism: Phycisphaera mikurensis
20 reactions and 18 genes.

reaction | equation | compartment | EC | gene rule | PMID
L-Tyrosine:tRNA(Tyr) ligase (AMP-forming) | ATP + L-Tyrosine + tRNA(Tyr) <=> H+ + AMP + PPi + L-Tyrosyl-tRNA(Tyr) | cytosol | 6.1.1.1 | NC_017080_1_1655170_1653959 | -
L-Alanine:tRNA(Ala) ligase (AMP-forming) | ATP + L-Alanine + tRNA(Ala) <=> H+ + AMP + PPi + L-Alanyl-tRNA | cytosol | 6.1.1.7 | NC_017080_1_1412469_1415300 | -
L-Arginine:tRNA(Arg) ligase (AMP-forming) | ATP + L-Arginine + tRNA(Arg) <=> H+ + AMP + PPi + L-Arginyl-tRNA | cytosol | 6.1.1.19 | NC_017080_1_2609917_2608199 | -
L-Asparagine:tRNA(Asn) ligase (AMP-forming) | ATP + L-Asparagine + tRNA(Asn) <=> H+ + AMP + PPi + Asn-tRNA(Asn) | cytosol | 6.1.1.22 | - | -
L-Cysteine:tRNA(Cys) ligase (AMP-forming) | ATP + L-Cysteine + tRNA(Cys) <=> H+ + AMP + PPi + L-Cysteinyl-tRNA(Cys) | cytosol | 6.1.1.16 | NC_017080_1_1913883_1912636 | -
L-Glutamine:tRNA(Gln) ligase (AMP-forming) | ATP + L-Glutamine + tRNA(Gln) <=> H+ + AMP + PPi + Gln-tRNA(Gln) | cytosol | 6.1.1.18 | NC_017080_1_411110_412750 | -
Glycine:tRNA(Gly) ligase (AMP-forming) | ATP + Glycine + tRNA(Gly) => H+ + AMP + PPi + Glycyl-tRNA(Gly) | cytosol | 6.1.1.14 | NC_017080_1_1459279_1457759 | -
L-Histidine:tRNA(His) ligase (AMP-forming) | ATP + L-Histidine + tRNA(His) <=> H+ + AMP + PPi + L-Histidyl-tRNA(His) | cytosol | 6.1.1.21 | - | -
L-Isoleucine:tRNA(Ile) ligase (AMP-forming) | ATP + L-Isoleucine + tRNA(Ile) => H+ + AMP + PPi + L-Isoleucyl-tRNA(Ile) | cytosol | 6.1.1.5 | NC_017080_1_1283078_1285891 | -
L-Leucine:tRNA(Leu) ligase (AMP-forming) | ATP + L-Leucine + tRNA(Leu) <=> H+ + AMP + PPi + L-Leucyl-tRNA | cytosol | 6.1.1.4 | NC_017080_1_1308337_1305422 | -
L-Methionine:tRNAMet ligase (AMP-forming) | ATP + L-Methionine + tRNA(Met) <=> H+ + AMP + PPi + L-Methionyl-tRNA | cytosol | 6.1.1.10 | NC_017080_1_1783970_1785544 | -
L-Phenylalanine:tRNA(Ala) ligase (AMP-forming) | ATP + L-Phenylalanine + tRNA(Phe) <=> H+ + AMP + PPi + L-Phenylalanyl-tRNA(Phe) | cytosol | 6.1.1.20 | NC_017080_1_2446667_2445657 and NC_017080_1_2474214_2472310 | -
L-Proline:tRNA(Pro) ligase (AMP-forming) | ATP + L-Proline + tRNA(Pro) <=> 2 H+ + AMP + PPi + L-Prolyl-tRNA(Pro) | cytosol | 6.1.1.15 | NC_017080_1_3526343_3524553 | -
L-Serine:tRNA(Ser) ligase (AMP-forming) | ATP + L-Serine + tRNA(Ser) <=> 2 H+ + AMP + PPi + L-Seryl-tRNA(Ser) | cytosol | 6.1.1.11 | NC_017080_1_1298235_1299608 | -
L-Threonine:tRNA(Thr) ligase (AMP-forming) | ATP + L-Threonine + tRNA(Thr) <=> 2 H+ + AMP + PPi + L-Threonyl-tRNA(Thr) | cytosol | 6.1.1.3 | NC_017080_1_3049653_3051737 | -
L-Tryptophan -tRNA(Trp) ligase (AMP-forming) | ATP + L-Tryptophan + tRNA(Trp) => H+ + AMP + PPi + L-Tryptophanyl-tRNA(Trp) | cytosol | 6.1.1.2 | - | -
L-Valine:tRNAVal ligase (AMP-forming) | ATP + L-Valine + tRNA(Val) <=> H+ + AMP + PPi + L-Valyl-tRNA(Val) | cytosol | 6.1.1.9 | NC_017080_1_1283078_1285891 or NC_017080_1_934559_931350 | -
L-Aspartate:tRNA(Asp) ligase (AMP-forming) | ATP + L-Aspartate + tRNA(Asp) <=> H+ + AMP + PPi + L-Aspartyl-tRNA(Asp) | cytosol | 6.1.1.23 | NC_017080_1_2626724_2628571 | -
L-Glutamate:tRNA(Glu) ligase (AMP-forming) | ATP + L-Glutamate + tRNA-Glu => H+ + AMP + PPi + L-Glutamyl-tRNA-Glu | cytosol | 6.1.1.17 | NC_017080_1_102487_103950 | -
Lysyl-tRNA synthetase | ATP + L-Lysine + tRNA(Lys) <=> H+ + AMP + PPi + L-Lysine-tRNA (Lys) | cytosol | 6.1.1.6 | NC_017080_1_1469339_1467795 | -

Genes: NC_017080_1_1655170_1653959, NC_017080_1_1412469_1415300, NC_017080_1_2609917_2608199, NC_017080_1_1913883_1912636, NC_017080_1_411110_412750, NC_017080_1_1459279_1457759, NC_017080_1_1283078_1285891, NC_017080_1_1308337_1305422, NC_017080_1_1783970_1785544, NC_017080_1_2446667_2445657, NC_017080_1_2474214_2472310, NC_017080_1_3526343_3524553, NC_017080_1_1298235_1299608, NC_017080_1_3049653_3051737, NC_017080_1_934559_931350, NC_017080_1_2626724_2628571, NC_017080_1_102487_103950, NC_017080_1_1469339_1467795